Peptidoglycan biosynthesis in Porphyromonas gingivalis W83
Subsystem of 242619.8 (emmamglass/PATHGENN), a genome-scale metabolic model of Porphyromonas gingivalis W83. It holds 6 reactions and 9 genes.
The model file names no subsystems; reactions are grouped by the subsystem or pathway that their identifiers have in BiGG, VMH, KEGG or MetaCyc, so a group may be only a fragment of its pathway.
Identifiers like pgn:PGN_0524 are KEGG genes, often of other species, which seem to stand in for this genome's matching genes.

1. Undecaprenyl-diphosphate phosphohydrolase, EC 3.6.1.27
   Bactoprenyl diphosphate + H2O => Phosphate + 2 H+ + Undecaprenylphosphate  (cytosol)
   Genes: pgn:PGN_0524 or gni:GNIT_0311 or pgi:PG_1538

2. Udpmurac(Oyl-L-Ala-D-Gamma-Glu-L-Lys-D-Ala-D-Ala):Undecaprenyl-Phosphate Phospho-N-Acetylmuramoyl-Pentapeptide-Transferase, EC 2.7.8.13
   UDPMurAc(oyl-L-Ala-D-gamma-Glu-L-Lys-D-Ala-D-Ala) + Undecaprenylphosphate <=> MurAc(oyl-L-Ala-D-gamma-Glu-L-Lys-D-Ala-D-Ala)-diphospho- undecaprenol + UMP  (cytosol)
   Genes: pgi:PG_0577

3. Udp-N-Acetylmuramoyl-L-Alanyl-Gamma-D-Glutamyl-Meso-2,6-Diaminopimeloyl-D-Alanyl-D-Alanine:Undecaprenyl-Phosphate Phospho-N-Acetylmuramoyl-Pentapeptide-Transferase, EC 2.7.8.13
   Undecaprenylphosphate + UDP-N-acetylmuramoyl-L-alanyl-D-glutamyl-6-carboxy-L-lysyl-D-alanyl- D-alanine <=> UMP + Undecaprenyl-diphospho-N-acetylmuramoyl-L-alanyl-D-glutamyl-meso-2-6-diaminopimeloyl-D-alanyl-D-alanine  (cytosol)
   Genes: pgi:PG_0577

4. Udp-N-Acetyl-D-Glucosamine:Undecaprenyl-Diphospho-N-Acetylmuramoyl-L-Alanyl-Gamma-D-Glutamyl-Meso-2,6-Diaminopimeloyl-D-Alanyl-D-Alanine 4-Beta-N-Acetylglucosaminlytransferase, EC 2.4.1.227
   Undecaprenyl-diphospho-N-acetylmuramoyl-L-alanyl-D-glutamyl-meso-2-6-diaminopimeloyl-D-alanyl-D-alanine + UDP-N-acetylglucosamine <=> Undecaprenyl-diphospho-N-acetylmuramoyl--N-acetylglucosamine-L-ala-D-glu-meso-2-6-diaminopimeloyl-D-ala-D-ala + UDP  (cytosol)
   Genes: pgi:PG_0580 or lxy:O159_16300

5. Udp-N-Acetyl-D-Glucosamine:N-Acetyl-Alpha-D-Muramyl(Oyl-L-Ala-Gamma-D-Glu-L-Lys-D-Ala-D-Ala)-Diphosphoundecaprenol 4-Beta-N-Acetylglucosaminlytransferase, EC 2.4.1.227
   MurAc(oyl-L-Ala-D-gamma-Glu-L-Lys-D-Ala-D-Ala)-diphospho- undecaprenol + UDP-N-acetylglucosamine <=> Undecaprenyl-diphospho-N-acetylmuramoyl-(N-acetylglucosamine)-L-alanyl-gamma-D-glutamyl-L-lysyl-D-alanyl-D-alanine + UDP  (cytosol)
   Genes: pgi:PG_0580 or lxy:O159_16300

6. Udp-N-Acetylmuramoyl-L-Alanyl-D-Glutamyl-L-Lysine:Alanyl-D-Alanine Ligase (Adp-Forming), EC 6.3.2.10
   UDP-N-acetylmuramoyl-L-alanyl-D-glutamyl-L-lysine + ATP + Ala-Ala <=> UDP-N-acetylmuramoyl-L-alanyl-D-glutamyl-L-lysyl-D-alanyl-D-alanine + ADP + Phosphate + H+  (cytosol)
   Genes: pgt:PGTDC60_1102 or hmo:HM1_1592 or net:Neut_0908